Organism: Homo sapiens
Category: Metabolic

Summary:
A triglyceride (TG, triacylglycerol, TAG, or triacylglyceride) is an ester derived from glycerol and three fatty acids. Triglycerides are the main constituents of body fat in humans and other animals, as well as vegetable fat. They are also present in the blood to enable the bidirectional transference of adipose fat and blood glucose from the liver, and are a major component of human skin oils. (Wikipedia) De novo biosynthesis of triglycerides is also known as the phosphatidic acid pathway, and it is mainly associated with the liver and adipose tissue. All membrane-localized enzymes are coloured dark green in the image. First, dihydroxyacetone phosphate (or glycerone phosphate) from glycolysis is used by the cytosolic enzyme glycerol-3-phosphate dehydrogenase [NAD(+)] to synthesize sn-glycerol 3-phosphate. Second, the mitochondrial outer membrane enzyme glycerol-3-phosphate acyltransferase esterifies an acyl-group to the sn-1 position of sn-glycerol 3-phosphate to form 1-acyl-sn-glycerol 3-phosphate (lysophosphatidic acid or LPA). The next three steps are localized to the endoplasmic reticulum membrane. The enzyme 1-acyl-sn-glycerol-3-phosphate acyltransferase converts LPA into phosphatidic acid (1,2-diacyl-sn-glycerol 3-phosphate) by esterifying an acyl-group to the sn-2 position of the glycerol backbone. Next, magnesium-dependent phosphatidate phosphatase catalyzes the conversion of phosphatidic acid into diacylglycerol. Last, the enzyme diacylglycerol O-acyltransferase synthesizes triacylglycerol from diacylglycerol and a fatty acyl-CoA.

Proteins:
Glycerol-3-phosphate acyltransferase 1, mitochondrial (GPAM, Q9HCL2); Glycerol-3-phosphate dehydrogenase [NAD(+)], cytoplasmic (GPD1, P21695); 1-acyl-sn-glycerol-3-phosphate acyltransferase alpha (AGPAT1, Q99943); Diacylglycerol O-acyltransferase 1 (DGAT1, O75907); Phosphatidate phosphatase LPIN1 (LPIN1, Q14693)

Metabolites:
Anteisoheptadecanoyl-CoA; Coenzyme A; DG(8:0/a-17:0/0:0); Dihydroxyacetone phosphate; Glycerol 3-phosphate; Hydrogen Ion; LPA(8:0/0:0); NAD; NADH; Octanoyl-CoA; PA(8:0/a-17:0); Phosphate; TG(8:0/a-17:0/13:0); Tridecanoyl-CoA; Water

Steps:
1. NADH + Dihydroxyacetone phosphate + Hydrogen Ion => NAD + Glycerol 3-phosphate; enzyme: Glycerol-3-phosphate dehydrogenase [NAD(+)], cytoplasmic (GPD1)
2. Octanoyl-CoA + Glycerol 3-phosphate => Coenzyme A + LPA(8:0/0:0); enzyme: Glycerol-3-phosphate acyltransferase 1, mitochondrial (GPAM)
3. LPA(8:0/0:0) + Anteisoheptadecanoyl-CoA => Coenzyme A + PA(8:0/a-17:0); enzyme: 1-acyl-sn-glycerol-3-phosphate acyltransferase alpha (AGPAT1)
4. PA(8:0/a-17:0) + Water => DG(8:0/a-17:0/0:0) + Phosphate; enzyme: Phosphatidate phosphatase LPIN1 (LPIN1)
5. DG(8:0/a-17:0/0:0) + Tridecanoyl-CoA => Coenzyme A + TG(8:0/a-17:0/13:0); enzyme: Diacylglycerol O-acyltransferase 1 (DGAT1)

Linked pathways:
Glycolysis via Dihydroxyacetone phosphate

References:
PMID 18238778, PMID 21873652, PMID 16214399, PMID 8944226, PMID 24549054, PMID 7772607, PMID 14702039, PMID 17974005

Pathway: De Novo Triacylglycerol Biosynthesis TG(8:0/a-17:0/13:0) (SMP0037432, PW038335)